C_acetobutylicum (DriesClose/Validation-PaRMMoSaHN): pyruvate fermentation to butanol II (engineered)
Organism: an organism or community that the file does not name
29 reactions and 8 genes.

1. Acetyl-CoA:acetyl-CoA C-acetyltransferase, EC 2.3.1.16, 2.3.1.9
   2 Acetyl-CoA ⇌ CoA + Acetoacetyl-CoA  (cytosol)
   Genes: BCPNCO_14705 or BCPNCO_19510
   KEGG R00238; MetaNetX MNXR95194

2. (S)-3-Hydroxybutanoyl-CoA:NAD+ oxidoreductase, EC 1.1.1.35
   NAD + (S)-3-Hydroxybutyryl-CoA ⇌ H+ + NADH + Acetoacetyl-CoA  (cytosol)
   Genes: BCPNCO_13885
   KEGG R01975; MetaNetX MNXR100541

3. butanal:NAD+ oxidoreductase (CoA-acylating), EC 1.2.1.57
   NAD + CoA + Butanal ⇌ H+ + NADH + Butyryl-CoA  (cytosol)
   Genes: BCPNCO_19285 or BCPNCO_19935
   KEGG R01172; MetaNetX MNXR96320

4. butanal:NADP+ oxidoreductase (CoA-acylating), EC 1.2.1.57
   NADP + CoA + Butanal ⇌ H+ + NADPH + Butyryl-CoA  (cytosol)
   Genes: BCPNCO_19285 or BCPNCO_19935
   KEGG R01173; MetaNetX MNXR106851

5. butanoyl-CoA:acetyl-CoA C-butanoyltransferase, EC 2.3.1.9, 2.3.1.16
   Acetyl-CoA + Butyryl-CoA ⇌ CoA + 3-Oxohexanoyl-CoA  (cytosol)
   Genes: BCPNCO_14705 or BCPNCO_19510
   KEGG R01177; MetaNetX MNXR95196

6. (S)-Hydroxyhexanoyl-CoA:NAD+ oxidoreductase, EC 1.1.1.35
   NAD + (S)-Hydroxyhexanoyl-CoA ⇌ H+ + NADH + 3-Oxohexanoyl-CoA  (cytosol)
   Genes: BCPNCO_13885
   KEGG R04748; MetaNetX MNXR100543

7. (S)-3-Hydroxybutanoyl-CoA hydro-lyase, EC 4.2.1.55
   (S)-3-Hydroxybutyryl-CoA ⇌ H2O + Crotonyl-CoA  (cytosol)
   Genes: BCPNCO_13905
   KEGG R03026; MetaNetX MNXR97883

8. Butanoyl-CoA:(acceptor) 2,3-oxidoreductase, EC 1.3.1.44
   H+ + NADH + Crotonyl-CoA → NAD + Butyryl-CoA  (cytosol)
   Genes: BCPNCO_02550
   KEGG R01171; MetaNetX MNXR95305

9. (3R)-3-Hydroxybutanoyl-CoA hydro-lyase, EC 4.2.1.55
   (R)-3-Hydroxybutanoyl-CoA ⇌ H2O + Crotonyl-CoA  (cytosol)
   Genes: BCPNCO_13905
   KEGG R03027; MetaNetX MNXR107898

10. rxn03874, EC 4.2.1.55
   H2O + H+ + Crotonyl-CoA ⇌ 3-Hydroxybutanoyl-CoA  (cytosol)
   Genes: BCPNCO_13905
   KEGG R05595; MetaNetX MNXR109706

11. (S)-3-Hydroxyhexadecanoyl-CoA:NAD+ oxidoreductase, EC 1.1.1.35
   NAD + (S)-3-Hydroxyhexadecanoyl-CoA ⇌ H+ + NADH + 3-Oxopalmitoyl-CoA  (cytosol)
   Genes: BCPNCO_13885
   KEGG R04737; MetaNetX MNXR100548

12. (S)-3-Hydroxydodecanoyl-CoA:NAD+ oxidoreductase, EC 1.1.1.35
   NAD + (S)-3-Hydroxydodecanoyl-CoA ⇌ H+ + NADH + 3-Oxododecanoyl-CoA  (cytosol)
   Genes: BCPNCO_13885
   KEGG R04741; MetaNetX MNXR100546

13. (S)-Hydroxydecanoyl-CoA:NAD+ oxidoreductase, EC 1.1.1.35
   NAD + (S)-Hydroxydecanoyl-CoA ⇌ H+ + NADH + 3-Oxodecanoyl-CoA  (cytosol)
   Genes: BCPNCO_13885
   KEGG R04743; MetaNetX MNXR100545

14. (S)-Hydroxyoctanoyl-CoA:NAD+ oxidoreductase, EC 1.1.1.35
   NAD + (S)-Hydroxyoctanoyl-CoA ⇌ H+ + NADH + 3-Oxooctanoyl-CoA  (cytosol)
   Genes: BCPNCO_13885
   KEGG R04745; MetaNetX MNXR100544

15. 3alpha,7alpha,24-trihydroxy-5beta-cholestanoyl-CoA:NAD+ oxidoreductase, EC 1.1.1.35
   NAD + 3alpha,7alpha,24-Trihydroxy-5beta-cholestanoyl-CoA ⇌ H+ + NADH + 3alpha,7alpha-Dihydroxy-5beta-24-oxocholestanoyl-CoA  (cytosol)
   Genes: BCPNCO_13885
   KEGG R04810; MetaNetX MNXR109134

16. 3alpha,7alpha,12alpha,24-tetrahydroxy-5beta-cholestanoyl-CoA:NAD+ oxidoreductase, EC 1.1.1.35
   NAD + 3alpha,7alpha,12alpha,24-Tetrahydroxy-5beta-cholestanoyl-CoA ⇌ H+ + NADH + 3alpha,7alpha,12alpha-Trihydroxy-5beta-24-oxocholestanoyl-CoA  (cytosol)
   Genes: BCPNCO_13885
   KEGG R04812; MetaNetX MNXR109136

17. 3alpha,7alpha,12alpha,24-tetrahydroxy-5beta-cholestanoyl-CoA:NAD+ oxidoreductase, EC 1.1.1.35
   NAD + (24R,25R)-3alpha,7alpha,12alpha,24-Tetrahydroxy-5beta-cholestan-26- oyl-CoA ⇌ H+ + NADH + 3alpha,7alpha,12alpha-Trihydroxy-5beta-24-oxocholestanoyl-CoA  (cytosol)
   Genes: BCPNCO_13885

18. (3S)-3-Hydroxyacyl-CoA:NAD+ oxidoreductase, EC 1.1.1.35
   NAD + (Hydroxymethylphenyl)succinyl-CoA ⇌ H+ + NADH + Benzoylsuccinyl-CoA  (cytosol)
   Genes: BCPNCO_13885
   KEGG R05575; MetaNetX MNXR109693

19. (S)-3-hydroxyacyl-CoA:NAD+ oxidoreductase, EC 1.1.1.35
   H+ + NADH + 3-Oxoadipyl-CoA → NAD + (3S)-3-Hydroxyadipyl-CoA  (cytosol)
   Genes: BCPNCO_13885
   KEGG R06941; MetaNetX MNXR100555

20. (3S)-3-Hydroxyacyl-CoA:NAD+ oxidoreductase, EC 1.1.1.35
   NAD + (S)-3-Hydroxyacyl-CoA ⇌ H+ + NADH + 3-Oxoacyl-CoA  (cytosol)
   Genes: BCPNCO_13885
   KEGG R01778; MetaNetX MNXR100551

21. (S)-3-Hydroxytetradecanoyl-CoA:NAD+ oxidoreductase, EC 1.1.1.35
   H+ + NADH + 3-Oxotetradecanoyl-CoA → NAD + (S)-3-Hydroxytetradecanoyl-CoA  (cytosol)
   Genes: BCPNCO_13885
   KEGG R04739; MetaNetX MNXR100547

22. rxn07680, EC 1.1.1.35
   NAD + 3-Hydroxy-OPC8-CoA ⇌ H+ + NADH + 3-Oxo-OPC8-CoA  (cytosol)
   Genes: BCPNCO_13885
   KEGG R07890; MetaNetX MNXR111473

23. rxn07684, EC 1.1.1.35
   NAD + 3-Hydroxy-OPC6-CoA ⇌ H+ + NADH + 3-Oxo-OPC6-CoA  (cytosol)
   Genes: BCPNCO_13885
   KEGG R07894; MetaNetX MNXR111477

24. rxn07688, EC 1.1.1.35
   NAD + 3-Hydroxy-OPC4-CoA ⇌ H+ + NADH + 3-Oxo-OPC4-CoA  (cytosol)
   Genes: BCPNCO_13885
   KEGG R07898; MetaNetX MNXR111481

25. 3-hydroxy-5-methylhex-4-enoyl-CoA:NAD+ oxidoreductase, EC 1.1.1.35
   NAD + 3-Hydroxy-5-methylhex-4-enoyl-CoA ⇌ H+ + NADH + 5-Methyl-3-oxo-4-hexenoyl-CoA  (cytosol)
   Genes: BCPNCO_13885
   KEGG R08094; MetaNetX MNXR111673

26. 3-hydroxyacyl-CoA dehydrogenase (3-oxooctadecanoyl-CoA), EC 1.1.1.35
   NAD + (S)-3-Hydroxyoctadecanoyl-CoA → H+ + NADH + 3-Oxostearoyl-CoA  (cytosol)
   Genes: BCPNCO_13885

27. trans-2-hexenoyl-CoA  reductase (NAD+), EC 1.3.1.44
   H+ + NADH + (2E)-Hexenoyl-CoA → NAD + Hexanoyl-CoA  (cytosol)
   Genes: BCPNCO_02550
   MetaNetX MNXR117632

28. 3-Hydroxy-2-methylpropanoate:NAD+ oxidoreductase, EC 1.1.1.35
   NAD + (2R)-3-hydroxy-2-methylpropanoate ⇌ H+ + NADH + (2S)-2-methyl-3-oxopropanoate  (cytosol)
   Genes: BCPNCO_13885 or BCPNCO_17085

29. trans-2-enoyl-CoA reductase (NAD+), EC 1.3.1.44
   H+ + NADH + 4-methylpent-2-enoyl-CoA → NAD + 4-methylpentanoyl-CoA  (cytosol)
   Genes: BCPNCO_02550

Genes: BCPNCO_14705, BCPNCO_19510, BCPNCO_02550, BCPNCO_19285, BCPNCO_19935, BCPNCO_13885, BCPNCO_13905, BCPNCO_17085